Organism: Pseudomonas aeruginosa PAO1
Source: PAMDB

Proteins
Glycerol-3-phosphate acyltransferase (plsB, PA3673); Phosphatidylserine decarboxylase proenzyme (psd, PA4957)

Metabolites
Coenzyme A; Phosphate; Dihydroxyacetone phosphate; L-Serine; Carbon dioxide; Water; NADP; NADPH; Pyrophosphate; Hydrogen Ion; PE(14:0/18:1(9Z)); Cytidine triphosphate; Cytidine monophosphate; PG(18:1(9Z)/16:1(9Z)); Glycerol 3-phosphate; Stearoyl-CoA; Ethanolamine

Pathway: phospholipid biosynthesis (CL(18:1(9Z)/16:1(9Z)/14:0/18:1(9Z)))